P1_B7 (Mvgnu/glyclact): Threonine and Lysine Metabolism
Organism: an organism or community that the file does not name
19 reactions and 29 genes.
The model file names no subsystems; reactions are grouped by the subsystem or pathway that their identifiers have in BiGG, VMH, KEGG or MetaCyc, so a group may be only a fragment of its pathway.

1. Aminopropanol dehydrogenase reversible (APPLDHr), EC 1.1.1.75, 2.3.1.37
   Aminoacetone + H+ + NADH <=> 1-Aminopropan-2-ol + NAD+  (cytosol)
   Genes: OAECIDCC_03310

2. Aspartate kinase (ASPK), EC 2.7.2.4
   L-Aspartate + ATP <=> 4-Phospho-L-aspartate + ADP  (cytosol)
   Genes: OAECIDCC_00404 or OAECIDCC_01603 or OAECIDCC_03305 or OAECIDCC_03348

3. Aspartate-semialdehyde dehydrogenase (ASAD), EC 1.2.1.11
   L-Aspartate 4-semialdehyde + NADP+ + Phosphate <=> 4-Phospho-L-aspartate + H+ + NADPH  (cytosol)
   Genes: OAECIDCC_00502 or OAECIDCC_00853

4. L-allo-threonine dehydrogenase (ATHRDHr), EC 1.1.1.381
   L-Allo-threonine + NADP+ <=> L-2-Amino-3-oxobutanoate + H+ + NADPH  (cytosol)
   Genes: OAECIDCC_03093

5. Homoserine dehydrogenase (NADPH) (HSDy), EC 1.1.1.3
   L-Homoserine + NADP+ <=> L-Aspartate 4-semialdehyde + H+ + NADPH  (cytosol)
   Genes: OAECIDCC_01603 or OAECIDCC_03305

6. Dihydrodipicolinate synthase (DHDPS)
   L-Aspartate 4-semialdehyde + Pyruvate => 2,3-Dihydrodipicolinate + 2 H2O + H+  (cytosol)
   Genes: OAECIDCC_00538 or OAECIDCC_02340 or OAECIDCC_03270

7. Dihydrodipicolinate reductase (NADPH) (DHDPRy), EC 1.3.1.26
   2,3-Dihydrodipicolinate + H+ + NADPH => NADP+ + 2,3,4,5-Tetrahydrodipicolinate  (cytosol)
   Genes: OAECIDCC_01574

8. Tetrahydrodipicolinate succinylase (THDPS), EC 2.3.1.117
   H2O + Succinyl-CoA + 2,3,4,5-Tetrahydrodipicolinate => CoA + N-Succinyl-2-L-amino-6-oxoheptanedioate  (cytosol)
   Genes: OAECIDCC_01437

9. Succinyldiaminopimelate transaminase (SDPTA), EC 2.6.1.17
   2-Oxoglutarate + N-Succinyl-LL-2,6-diaminoheptanedioate <=> L-Glutamate + N-Succinyl-2-L-amino-6-oxoheptanedioate  (cytosol)
   Genes: OAECIDCC_00447 or OAECIDCC_01229 or OAECIDCC_03646 or OAECIDCC_04491 or OAECIDCC_04713

10. Homoserine kinase (HSK), EC 2.7.1.39
   ATP + L-Homoserine => ADP + H+ + O-Phospho-L-homoserine  (cytosol)
   Genes: OAECIDCC_01602

11. Threonine synthase (THRS), EC 4.2.3.1
   H2O + O-Phospho-L-homoserine => Phosphate + L-Threonine  (cytosol)
   Genes: OAECIDCC_01601

12. Threonine aldolase (THRA), EC 4.1.2.48, 4.1.2.5
   L-Threonine => Acetaldehyde + Glycine  (cytosol)
   Genes: OAECIDCC_01077 or OAECIDCC_02268

13. Phospho-L-threonine phosphatase (periplasmic) (PTHRpp), EC 3.1.3
   H2O + L-Threonine O-3-phosphate => Phosphate + L-Threonine  (periplasm)
   Genes: OAECIDCC_02132 or OAECIDCC_03379

14. Succinyl-diaminopimelate desuccinylase (SDPDS), EC 3.5.1.18
   H2O + N-Succinyl-LL-2,6-diaminoheptanedioate => LL-2,6-Diaminoheptanedioate + Succinate  (cytosol)
   Genes: OAECIDCC_02347

15. Diaminopimelate epimerase (DAPE), EC 5.1.1.7
   LL-2,6-Diaminoheptanedioate <=> Meso-2,6-Diaminoheptanedioate  (cytosol)
   Genes: OAECIDCC_04119

16. Diaminopimelate decarboxylase (DAPDC), EC 4.1.1.20
   Meso-2,6-Diaminoheptanedioate + H+ => CO2 + L-Lysine  (cytosol)
   Genes: OAECIDCC_02420

17. Lysine 2,3-aminomutase (LYSAM), EC 5.4.3.2
   L-Lysine <=> (3S)-3,6-Diaminohexanoate  (cytosol)
   Genes: OAECIDCC_04364

18. Lysine decarboxylase (LYSDC), EC 4.1.1.18
   H+ + L-Lysine => 1,5-Diaminopentane + CO2  (cytosol)
   Genes: OAECIDCC_01416

19. L-allo-Threonine Aldolase (THRA2)
   L-Allo-threonine => Acetaldehyde + Glycine  (cytosol)
   Genes: OAECIDCC_01077 or OAECIDCC_02268

Genes: OAECIDCC_03310, OAECIDCC_00502, OAECIDCC_00853, OAECIDCC_00404, OAECIDCC_01603, OAECIDCC_03305, OAECIDCC_03348, OAECIDCC_03093, OAECIDCC_02420, OAECIDCC_04119, OAECIDCC_01574, OAECIDCC_00538, OAECIDCC_02340, OAECIDCC_03270, OAECIDCC_01602, OAECIDCC_04364, OAECIDCC_01416, OAECIDCC_02132, OAECIDCC_03379, OAECIDCC_02347, OAECIDCC_00447, OAECIDCC_01229, OAECIDCC_03646, OAECIDCC_04491, OAECIDCC_04713, OAECIDCC_01437, OAECIDCC_01077, OAECIDCC_02268, OAECIDCC_01601